One subsystem of P_copri_DSM18205 (cumbof/muODE), a genome-scale metabolic model of an organism or community that the file does not name: 7 reactions and 3 genes.

reaction | equation | compartment | EC | gene rule | PMID
7,8-dihydropteroate:L-glutamate ligase (ADP-forming) | ATP + L-Glutamate + Dihydropteroate → Phosphate + H+ + ADP + Dihydrofolate | cytosol | 6.3.2.12 | NZ_GG662010_1_170 or NZ_GG662012_1_265 | -
Tetrahydrofolate:L-glutamate gamma-ligase (ADP-forming) | ATP + L-Glutamate + Tetrahydrofolate → Phosphate + H+ + ADP + THF-L-glutamate | cytosol | 6.3.2.17 | NZ_GG662010_1_170 or NZ_GG662012_1_265 | -
Formate:tetrahydrofolate ligase (ADP-forming) | ATP + Formate + Tetrahydrofolate → Phosphate + ADP + 10-Formyltetrahydrofolate | cytosol | 6.3.4.3 | - | -
10-Formyltetrahydrofolate:L-glutamate ligase (ADP-forming) | ATP + L-Glutamate + 10-Formyltetrahydrofolate → Phosphate + H+ + ADP + 10-Formyl-THF-L-glutamate | cytosol | 6.3.2.12 | NZ_GG662010_1_170 or NZ_GG662012_1_265 | -
10-Formyltetrahydrofolyl L-glutamate:L-glutamate gamma-ligase (ADP-forming) | ATP + L-Glutamate + 10-Formyl-THF-L-glutamate → Phosphate + H+ + ADP + 10-Formyl-THF-polyglutamate | cytosol | 6.3.2.17 | NZ_GG662010_1_170 or NZ_GG662012_1_265 | -
5,10-Methylenetetrahydrofolate:glycine hydroxymethyltransferase | H2O + Glycine + 5-10-Methylenetetrahydrofolate ⇌ L-Serine + Tetrahydrofolate | cytosol | 2.1.2.1 | NZ_GG662010_1_178 | -
5,10-methylenetetrahydromethanopterin:glycine hydroxymethyltransferase | L-Serine + H4MPT → H2O + Glycine + 5,10-Methylenetetrahydromethanopterin | cytosol | 2.1.2.1 | NZ_GG662010_1_178 | - Closed in the default model.

Subsystem: folate polyglutamylation